# 2-Oxocarboxylic acid metabolism - Riemerella anatipestifer RA-CH-2
KEGG pathway rae01210
Organism: Riemerella anatipestifer RA-CH-2 (Prokaryotes > Bacteria > Bacteroidota > Riemerella)
Genes are placed on KEGG's reference pathway by orthology. The organism may not use every step.
Class: Pathway map

## Citrate cycle, first carbon oxidation, oxaloacetate => 2-oxoglutarate (module M00010, complete in this genome)
1) Oxaloacetate + Acetyl-CoA => Citrate. Citrate + CoA <=> Acetyl-CoA + H2O + Oxaloacetate (R00351, EC 2.3.3.1). Catalysed by citrate synthase: G148_0743.
2) Citrate => Isocitrate. Citrate <=> cis-Aconitate + H2O (R01325, EC 4.2.1.3). Catalysed by aconitate hydratase A / 2-methylisocitrate dehydratase: G148_1786. Then: Isocitrate <=> cis-Aconitate + H2O (R01900, EC 4.2.1.3). Catalysed by aconitate hydratase A / 2-methylisocitrate dehydratase: G148_1786. Alternatively: Citrate <=> Isocitrate (R01324, EC 4.2.1.3). Catalysed by aconitate hydratase A / 2-methylisocitrate dehydratase: G148_1786.
3) Isocitrate => 2-Oxoglutarate. Isocitrate + NADP+ <=> Oxalosuccinate + NADPH + H+ (R01899, EC 1.1.1.42). Catalysed by isocitrate dehydrogenase: G148_1428. Then: Oxalosuccinate <=> 2-Oxoglutarate + CO2 (R00268, EC 1.1.1.42). Catalysed by isocitrate dehydrogenase: G148_1428. Alternatively: Isocitrate + NADP+ <=> 2-Oxoglutarate + CO2 + NADPH + H+ (R00267, EC 1.1.1.42). Catalysed by isocitrate dehydrogenase: G148_1428.

## Further reactions
- 3-Methyl-2-oxobutanoic acid <=> L-Valine. L-Valine + 2-Oxoglutarate <=> 3-Methyl-2-oxobutanoic acid + L-Glutamate (R01214, EC 2.6.1.42). Catalysed by branched-chain amino acid aminotransferase: G148_1877.
- (S)-3-Methyl-2-oxopentanoic acid <=> L-Isoleucine. L-Isoleucine + 2-Oxoglutarate <=> (S)-3-Methyl-2-oxopentanoic acid + L-Glutamate (R02199, EC 2.6.1.42). Catalysed by branched-chain amino acid aminotransferase: G148_1877.
- N-Acetyl-L-glutamate 5-semialdehyde => N-Acetylornithine. N-Acetylornithine + 2-Oxoglutarate <=> N-Acetyl-L-glutamate 5-semialdehyde + L-Glutamate (R02283, EC 2.6.1.11). Catalysed by acetylornithine/N-succinyldiaminopimelate aminotransferase: G148_1968.
- L-Aspartate => 4-Phospho-L-aspartate. ATP + L-Aspartate <=> ADP + 4-Phospho-L-aspartate (R00480, EC 2.7.2.4). Catalysed by aspartate kinase: G148_1000.
- 4-Phospho-L-aspartate => L-Aspartate 4-semialdehyde. L-Aspartate 4-semialdehyde + Orthophosphate + NADP+ <=> 4-Phospho-L-aspartate + NADPH + H+ (R02291, EC 1.2.1.11). Catalysed by aspartate-semialdehyde dehydrogenase: G148_0540.
- Links 2-Oxoglutarate + L-Phenylalanine and L-Glutamate + Phenylpyruvate. L-Phenylalanine + 2-Oxoglutarate <=> Phenylpyruvate + L-Glutamate (R00694, EC 2.6.1.1). Catalysed by aspartate aminotransferase: G148_0484, G148_0937, G148_1520.
- Links 2-Oxoglutarate + L-Tyrosine and L-Glutamate + 3-(4-Hydroxyphenyl)pyruvate. L-Tyrosine + 2-Oxoglutarate <=> 3-(4-Hydroxyphenyl)pyruvate + L-Glutamate (R00734, EC 2.6.1.1). Catalysed by aspartate aminotransferase: G148_0484, G148_0937, G148_1520.
- 2-Oxoglutarate => Succinyl-CoA. 2-Oxoglutarate + CoA + NAD+ <=> Succinyl-CoA + CO2 + NADH + H+ (R08549, EC 1.2.1.105). Catalysed by 2-oxoglutarate dehydrogenase E1 component: G148_1208; dihydrolipoyl dehydrogenase: G148_0953, G148_1144; 2-oxoglutarate dehydrogenase E2 component (dihydrolipoamide succinyltransferase): G148_1209, G148_1293.
- 2-Oxoadipate => Glutaryl-CoA. 2-Oxoadipate + CoA + NAD+ <=> Glutaryl-CoA + CO2 + NADH + H+ (R01933, EC 1.2.1.-). Catalysed by dihydrolipoyl dehydrogenase: G148_0953, G148_1144; 2-oxoglutarate dehydrogenase E2 component (dihydrolipoamide succinyltransferase): G148_1209, G148_1293.
- Pyruvate => Acetyl-CoA. Pyruvate + CoA + NAD+ <=> Acetyl-CoA + CO2 + NADH + H+ (R00209, EC 1.2.1.104). Catalysed by pyruvate dehydrogenase E1 component subunit alpha: G148_1844; pyruvate dehydrogenase E1 component subunit beta: G148_1029; dihydrolipoyl dehydrogenase: G148_0953, G148_1144; pyruvate dehydrogenase E2 component (dihydrolipoyllysine-residue acetyltransferase): G148_1845.
- 3-Methyl-2-oxobutanoic acid => 2-Methylpropanoyl-CoA. 3-Methyl-2-oxobutanoic acid + CoA + NAD+ <=> 2-Methylpropanoyl-CoA + CO2 + NADH + H+ (R01210, EC 1.2.1.25). Catalysed by dihydrolipoyl dehydrogenase: G148_0953, G148_1144; 2-oxoisovalerate dehydrogenase E1 component: G148_1238.
- 2-Oxobutanoate <=> (S)-2-Aminobutanoate. (S)-2-Aminobutanoate + 2-Oxoglutarate <=> 2-Oxobutanoate + L-Glutamate (R10991, EC 2.6.1.42). Catalysed by branched-chain amino acid aminotransferase: G148_1877.
- (S)-3-Methyl-2-oxopentanoic acid => (S)-2-Methylbutanoyl-CoA. (S)-3-Methyl-2-oxopentanoic acid + CoA + NAD+ <=> (S)-2-Methylbutanoyl-CoA + CO2 + NADH + H+ (R03171, EC 1.2.1.25). Catalysed by dihydrolipoyl dehydrogenase: G148_0953, G148_1144; 2-oxoisovalerate dehydrogenase E1 component: G148_1238.
- Oxaloacetate <=> L-Aspartate. L-Aspartate + 2-Oxoglutarate <=> Oxaloacetate + L-Glutamate (R00355, EC 2.6.1.1). Catalysed by aspartate aminotransferase: G148_0484, G148_0937, G148_1520.
- 4-Methyl-2-oxopentanoate <=> L-Leucine. L-Leucine + 2-Oxoglutarate <=> 4-Methyl-2-oxopentanoate + L-Glutamate (R01090, EC 2.6.1.42). Catalysed by branched-chain amino acid aminotransferase: G148_1877.
- 4-Methyl-2-oxopentanoate => 3-Methylbutanoyl-CoA. 4-Methyl-2-oxopentanoate + CoA + NAD+ <=> 3-Methylbutanoyl-CoA + CO2 + NADH + H+ (R01651, EC 1.2.1.25). Catalysed by dihydrolipoyl dehydrogenase: G148_0953, G148_1144; 2-oxoisovalerate dehydrogenase E1 component: G148_1238.
- Links 2-Oxo-5-methylthiopentanoic acid and Homomethionine. 2-Oxo-5-methylthiopentanoic acid + L-Amino acid <=> Homomethionine + 2-Oxo acid (R08622, EC 2.6.1.-). Catalysed by branched-chain amino acid aminotransferase: G148_1877.
- Links 2-Oxo-6-methylthiohexanoic acid and Dihomomethionine. 2-Oxo-6-methylthiohexanoic acid + L-Amino acid <=> Dihomomethionine + 2-Oxo acid (R08626, EC 2.6.1.-). Catalysed by branched-chain amino acid aminotransferase: G148_1877.

## Modules complete in this genome
- Citrate cycle, first carbon oxidation, oxaloacetate => 2-oxoglutarate (M00010)
- Citrate cycle, second carbon oxidation, 2-oxoglutarate => oxaloacetate (M00011)
- Pyruvate oxidation, pyruvate => acetyl-CoA (M00307)
